Sucrose degradation/Sucrose degradation to ethanol and lactate (anaerobic) in Arabidopsis thaliana
Subsystem of ArabidopsisJuvenileLeafModel (emilpaulitz/PCM), a genome-scale metabolic model of Arabidopsis thaliana. It holds 3 reactions and 16 genes.

1. Fructokinase (rxn300_c), EC 2.7.1.4
   D-fructose + ATP => ADP + D-fructose-6-phosphate  (cytoplasm)
   Genes: FLN1 or AT3G59480 or AT1G66430 or AT5G51830 or AT1G06030 or AT1G06020 or AT1G06730 or AT2G31390 or FLN2 or AT4G10260 or HKL3 or ATHXK4 or HKL1 or HXK3 or HXK2 or HXK1

2. Fructokinase (rxn300_m), EC 2.7.1.4
   D-fructose + ATP => D-fructose-6-phosphate + ADP  (mitochondrion)
   Genes: FLN1 or AT3G59480 or AT1G66430 or AT5G51830 or AT1G06030 or AT1G06020 or AT1G06730 or AT2G31390 or FLN2 or AT4G10260 or HKL3 or ATHXK4 or HKL1 or HXK3 or HXK2 or HXK1

3. Fructokinase (rxn300_p), EC 2.7.1.4
   ATP + D-fructose => D-fructose-6-phosphate + ADP  (plastid)
   Genes: FLN1 or AT3G59480 or AT1G66430 or AT5G51830 or AT1G06030 or AT1G06020 or AT1G06730 or AT2G31390 or FLN2 or AT4G10260 or HKL3 or ATHXK4 or HKL1 or HXK3 or HXK2 or HXK1

Genes: FLN1, AT3G59480, AT1G66430, AT5G51830, AT1G06030, AT1G06020, AT1G06730, AT2G31390, FLN2, AT4G10260, HKL3, ATHXK4, HKL1, HXK3, HXK2, HXK1